Tyrosine metabolism in Rhodococcus rhodochrous ATCC 17895
Subsystem of AGORA2 Rhodococcus rhodochrous ATCC 17895, a genome-scale metabolic model of Rhodococcus rhodochrous ATCC 17895, version 2.01. It holds 10 reactions and 15 genes.

- 3-Hydroxyphenylacetate + H+ + NADH + O2 -> (3,4-dihydroxyphenyl)acetate + H2O + NAD+ in the cytosol. 3-Hydroxyphenylacetate,NADH:oxygen oxidoreductase (3-hydroxylating) (EC 1.14.13.3), encoded by L299_RS0114120.
- 4-hydroxyphenylacetate + H+ + NADH + O2 -> (3,4-dihydroxyphenyl)acetate + H2O + NAD+ in the cytosol. 4-hydroxyphenylacetate,nadh[c]:oxygen oxidoreductase (3-hydroxylating) (EC 1.14.13.3), encoded by L299_RS0114120.
- 5-Carboxy-2-oxohept-3-enedioate + H+ -> 2-Hydroxyhepta-2-4-dienedioate + CO2 in the cytosol. 5 carboxy 2 oxohept 3 enedioate decarboxylation (EC 4.1.1.68), encoded by L299_RS0107640.
- 2-Hydroxyhepta-2-4-dienedioate <-> 2-Oxohept-3-ene-1,7-dioate in the cytosol. 2-hydroxyhepta-2,4-diene-1,7-dioate isomerase (EC 4.1.1.68), encoded by L299_RS0107640.
- 2,4-Dihydroxyhept-2-enedioate -> Pyruvate + Succinic semialdehyde in the cytosol. 2,4-dihydroxyhept-2-ene-1,7-dioic acid aldolase (EC 4.1.2.52), encoded by L299_RS0130505.
- L-Arogenate + NAD+ <-> CO2 + NADH + L-tyrosine in the cytosol. Arogenate dehydrogenase (NAD+) (EC 1.3.1.43), encoded by L299_RS0128260.
- L-Arogenate + NADP+ <-> CO2 + NADPH + L-tyrosine in the cytosol. Arogenate dehydrogenase (NADP+) (EC 1.3.1.78), encoded by L299_RS0128260.
- 2-Oxoglutarate + L-tyrosine <-> 3-(4-hydroxyphenyl)pyruvate + L-glutamate in the cytosol. Tyrosine Transaminase (EC 2.6.1.1, 2.6.1.5, 2.6.1.57, 2.6.1.9), encoded by (L299_RS0112025 or L299_RS0115275 or L299_RS0115105 or L299_RS0114975 or L299_RS0116290) or (L299_RS0113185 and (L299_RS0128175 or L299_RS0108990)).
- 3-(4-hydroxyphenyl)pyruvate + O2 -> CO2 + homogentisate in the cytosol. 4-Hydroxyphenylpyruvate:Oxygen Oxidoreductase (EC 1.13.11.27), encoded by L299_RS0103425 or L299_RS0119140.
- Oxidized ferredoxin + H2O + methylammonium -> formaldehyde + Reduced ferredoxin + Ammonium in the cytosol. Methylamine:(acceptor) oxidoreductase (deaminating), encoded by L299_RS0114460.

Genes: L299_RS0103425, L299_RS0119140, L299_RS0114120, L299_RS0107640, L299_RS0130505, L299_RS0128260, L299_RS0114460, L299_RS0112025, L299_RS0115275, L299_RS0115105, L299_RS0114975, L299_RS0116290, L299_RS0113185, L299_RS0128175, L299_RS0108990